Pathway: Biosynthesis of cofactors - Yersinia enterocolitica subsp. palearctica 105.5R(r) (serotype:O:9) (part 2 of 2)
KEGG pathway yep01240
Organism: Yersinia enterocolitica subsp. palearctica 105.5R(r) (serotype:O:9) (Prokaryotes > Bacteria > Enterobacteria > Yersinia)
Derived from the reference map by orthology, which does not show that the pathway is active here.

[Pyrimidine ribonucleotide biosynthesis, UMP => UDP/UTP,CDP/CTP (module M00052, complete in this genome)]
3) UTP => CTP. ATP + UTP + Ammonia <=> ADP + Orthophosphate + CTP (R00571, EC 6.3.4.2). Catalysed by CTP synthase: YE105_C0861. Alternatively: ATP + UTP + L-Glutamine + H2O <=> ADP + Orthophosphate + CTP + L-Glutamate (R00573, EC 6.3.4.2). Catalysed by CTP synthase: YE105_C0861.
4) CTP <=> CDP. ATP + CDP <=> ADP + CTP (R00570, EC 2.7.4.6). Catalysed by nucleoside-diphosphate kinase: YE105_C3020.

[NAD biosynthesis, aspartate => quinolinate => NAD (module M00115, complete in this genome)]
1) L-Aspartate => Iminoaspartate. L-Aspartate + Oxygen <=> Iminoaspartate + Hydrogen peroxide (R00481, EC 1.4.3.16). Catalysed by L-aspartate oxidase: YE105_C3079.
2) Iminoaspartate => Quinolinate. Quinolinate + 2 H2O + Orthophosphate <=> Iminoaspartate + Glycerone phosphate (R04292, EC 2.5.1.72). Catalysed by quinolinate synthase: YE105_C1310.
3) Quinolinate => Nicotinate D-ribonucleotide. Nicotinate D-ribonucleotide + Diphosphate + CO2 <=> Quinolinate + 5-Phospho-alpha-D-ribose 1-diphosphate (R03348, EC 2.4.2.19). Catalysed by nicotinate-nucleotide pyrophosphorylase (carboxylating): YE105_C0808.
4) Nicotinate D-ribonucleotide => Deamino-NAD+. ATP + Nicotinate D-ribonucleotide <=> Diphosphate + Deamino-NAD+ (R03005, EC 2.7.7.18). Catalysed by nicotinate-nucleotide adenylyltransferase: YE105_C1238.
5) Deamino-NAD+ => NAD+. ATP + Deamino-NAD+ + L-Glutamine + H2O <=> AMP + Diphosphate + NAD+ + L-Glutamate (R00257, EC 6.3.5.1). Catalysed by NAD+ synthase (glutamine-hydrolysing): YE105_C3052.

[Pantothenate biosynthesis, valine/L-aspartate => pantothenate (module M00119, complete in this genome)]
1) L-Valine <=> 3-Methyl-2-oxobutanoic acid. L-Valine + 2-Oxoglutarate <=> 3-Methyl-2-oxobutanoic acid + L-Glutamate (R01214, EC 2.6.1.42). Catalysed by branched-chain amino acid aminotransferase: YE105_C0148.
2) 3-Methyl-2-oxobutanoic acid => 2-Dehydropantoate. 5,10-Methylenetetrahydrofolate + 3-Methyl-2-oxobutanoic acid + H2O <=> Tetrahydrofolate + 2-Dehydropantoate (R01226, EC 2.1.2.11). Catalysed by 3-methyl-2-oxobutanoate hydroxymethyltransferase: YE105_C0835.
3) 2-Dehydropantoate => (R)-Pantoate. (R)-Pantoate + NADP+ <=> 2-Dehydropantoate + NADPH + H+ (R02472, EC 1.1.1.169). Catalysed by 2-dehydropantoate 2-reductase: YE105_C1114, YE105_C1619.
4) New starting compound: L-Aspartate => beta-Alanine. L-Aspartate <=> beta-Alanine + CO2 (R00489, EC 4.1.1.11). Catalysed by aspartate 1-decarboxylase: YE105_C0833.
5) (R)-Pantoate + beta-Alanine => Pantothenate. ATP + (R)-Pantoate + beta-Alanine <=> AMP + Diphosphate + Pantothenate (R02473, EC 6.3.2.1). Catalysed by pantoate--beta-alanine ligase: YE105_C0834.

[Coenzyme A biosynthesis, pantothenate => CoA (module M00120, complete in this genome)]
1) Pantothenate => D-4'-Phosphopantothenate. ATP + Pantothenate <=> ADP + D-4'-Phosphopantothenate (R03018, EC 2.7.1.33). Catalysed by type I pantothenate kinase: YE105_C0279.
2) D-4'-Phosphopantothenate => (R)-4'-Phosphopantothenoyl-L-cysteine. CTP + D-4'-Phosphopantothenate + L-Cysteine <=> CMP + Diphosphate + (R)-4'-Phosphopantothenoyl-L-cysteine (R04231, EC 6.3.2.5). Catalysed by phosphopantothenoylcysteine decarboxylase / phosphopantothenate---cysteine ligase: YE105_C0061.
3) (R)-4'-Phosphopantothenoyl-L-cysteine => Pantetheine 4'-phosphate. (R)-4'-Phosphopantothenoyl-L-cysteine <=> Pantetheine 4'-phosphate + CO2 (R03269, EC 4.1.1.36). Catalysed by phosphopantothenoylcysteine decarboxylase / phosphopantothenate---cysteine ligase: YE105_C0061.
4) Pantetheine 4'-phosphate => Dephospho-CoA. ATP + Pantetheine 4'-phosphate <=> Diphosphate + Dephospho-CoA (R03035, EC 2.7.7.3). Catalysed by pantetheine-phosphate adenylyltransferase: YE105_C0066.
5) Dephospho-CoA => CoA. ATP + Dephospho-CoA <=> ADP + CoA (R00130, EC 2.7.1.24). Catalysed by dephospho-CoA kinase: YE105_C0803.

[Biotin biosynthesis, pimeloyl-ACP/CoA => biotin (module M00123, complete in this genome)]
1) Pimeloyl-[acyl-carrier protein] => 8-Amino-7-oxononanoate. Pimeloyl-[acyl-carrier protein] + L-Alanine <=> 8-Amino-7-oxononanoate + Acyl-carrier protein + CO2 (R10124, EC 2.3.1.47). Catalysed by 8-amino-7-oxononanoate synthase: YE105_C1373.
2) New starting compound: Pimeloyl-CoA => 8-Amino-7-oxononanoate. Pimeloyl-CoA + L-Alanine <=> 8-Amino-7-oxononanoate + CoA + CO2 (R03210, EC 2.3.1.47). Catalysed by 8-amino-7-oxononanoate synthase: YE105_C1373.
3) 8-Amino-7-oxononanoate => 7,8-Diaminononanoate. S-Adenosyl-L-methionine + 8-Amino-7-oxononanoate <=> S-Adenosyl-4-methylthio-2-oxobutanoate + 7,8-Diaminononanoate (R03231, EC 2.6.1.62). Catalysed by adenosylmethionine---8-amino-7-oxononanoate aminotransferase: YE105_C1371.
4) 7,8-Diaminononanoate => Dethiobiotin. ATP + 7,8-Diaminononanoate + CO2 <=> ADP + Orthophosphate + Dethiobiotin (R03182, EC 6.3.3.3). Catalysed by dethiobiotin synthetase: YE105_C1375, YE105_C2185.
5) Dethiobiotin => Biotin. Dethiobiotin + Sulfur donor + 2 S-Adenosyl-L-methionine + 2 e- + 2 H+ <=> Biotin + 2 L-Methionine + 2 5'-Deoxyadenosine (R01078, EC 2.8.1.6). Catalysed by biotin synthase: YE105_C1372.

[Molybdenum cofactor biosynthesis, GTP => molybdenum cofactor (module M00880, complete in this genome)]
1) GTP => (8S)-3',8-Cyclo-7,8-dihydroguanosine 5'-triphosphate. GTP + S-Adenosyl-L-methionine + Reduced acceptor <=> (8S)-3',8-Cyclo-7,8-dihydroguanosine 5'-triphosphate + 5'-Deoxyadenosine + L-Methionine + Acceptor (R09394, EC 4.1.99.22). Catalysed by GTP 3',8-cyclase: YE105_C1380.
2) (8S)-3',8-Cyclo-7,8-dihydroguanosine 5'-triphosphate => Precursor Z. (8S)-3',8-Cyclo-7,8-dihydroguanosine 5'-triphosphate + H2O <=> Precursor Z + Diphosphate (R11372, EC 4.6.1.17). Catalysed by cyclic pyranopterin monophosphate synthase: YE105_C1381.
3) Precursor Z => Molybdopterin. Precursor Z + 2 Thiocarboxy-[sulfur-carrier protein] <=> Molybdopterin + 2 Sulfur-carrier protein (R09395, EC 2.8.1.12). Catalysed by molybdopterin synthase catalytic subunit: YE105_C1383.
4) Molybdopterin => Adenylated molybdopterin. ATP + Molybdopterin <=> Diphosphate + Adenylated molybdopterin (R09726, EC 2.7.7.75). Catalysed by molybdopterin adenylyltransferase: YE105_C0612.
5) Adenylated molybdopterin => Molybdoenzyme molybdenum cofactor. Adenylated molybdopterin + Molybdate <=> Molybdoenzyme molybdenum cofactor + AMP + H2O (R09735, EC 2.10.1.1). Catalysed by molybdopterin molybdotransferase: YE105_C1451.

[Adenine ribonucleotide biosynthesis, IMP => ADP,ATP (module M00049, complete in this genome)]
1) IMP => N6-(1,2-Dicarboxyethyl)-AMP. GTP + IMP + L-Aspartate <=> GDP + Orthophosphate + N6-(1,2-Dicarboxyethyl)-AMP (R01135, EC 6.3.4.4). Catalysed by adenylosuccinate synthase: YE105_C0403.
2) N6-(1,2-Dicarboxyethyl)-AMP => AMP. N6-(1,2-Dicarboxyethyl)-AMP <=> Fumarate + AMP (R01083, EC 4.3.2.2). Catalysed by adenylosuccinate lyase: YE105_C2450.
3) AMP => ADP. ATP + AMP <=> 2 ADP (R00127, EC 2.7.4.3). Catalysed by adenylate kinase: YE105_C1173.
4) ADP => ATP. ATP + NDP <=> ADP + Nucleoside triphosphate (R00331, EC 2.7.4.6). Catalysed by nucleoside-diphosphate kinase: YE105_C3020.

[C1-unit interconversion, prokaryotes (module M00140, complete in this genome)]
1) Tetrahydrofolate => 5,10-Methylenetetrahydrofolate. 5,10-Methylenetetrahydrofolate + Glycine + H2O <=> Tetrahydrofolate + L-Serine (R00945, EC 2.1.2.1). Catalysed by glycine hydroxymethyltransferase: YE105_C3043.
2) 5,10-Methylenetetrahydrofolate <=> 5,10-Methenyltetrahydrofolate. 5,10-Methylenetetrahydrofolate + NADP+ <=> 5,10-Methenyltetrahydrofolate + NADPH (R01220, EC 1.5.1.5). Catalysed by methylenetetrahydrofolate dehydrogenase (NADP+) / methenyltetrahydrofolate cyclohydrolase: YE105_C1205.
3) 5,10-Methenyltetrahydrofolate <=> 10-Formyltetrahydrofolate. 5,10-Methenyltetrahydrofolate + H2O <=> 10-Formyltetrahydrofolate + H+ (R01655, EC 3.5.4.9). Catalysed by methylenetetrahydrofolate dehydrogenase (NADP+) / methenyltetrahydrofolate cyclohydrolase: YE105_C1205.
4) 10-Formyltetrahydrofolate => Tetrahydrofolate. Tetrahydrofolate + Formate + ATP <=> ADP + Orthophosphate + 10-Formyltetrahydrofolate (R00943, EC 6.3.4.3). Catalysed by formate--tetrahydrofolate ligase: YE105_C2211.

[Lipoic acid biosynthesis, plants and bacteria, octanoyl-ACP => dihydrolipoyl-E2/H (module M00881, complete in this genome)]
1) Octanoyl-[acp] => [Lipoyl-carrier protein E2]-N6-octanoyl-L-lysine. Octanoyl-[acp] + Lipoyl-carrier protein E2 <=> [Lipoyl-carrier protein E2]-N6-octanoyl-L-lysine + Acyl-carrier protein (R12427, EC 2.3.1.181). Catalysed by lipoyl(octanoyl) transferase: YE105_C1230.
2) [Lipoyl-carrier protein E2]-N6-octanoyl-L-lysine => Enzyme N6-(dihydrolipoyl)lysine. [Lipoyl-carrier protein E2]-N6-octanoyl-L-lysine + [Fe-S] cluster scaffold protein carrying a [4Fe-4S]2+ cluster + 2 S-Adenosyl-L-methionine + 2 Reduced [2Fe-2S] ferredoxin + 8 H+ <=> Enzyme N6-(dihydrolipoyl)lysine + [Fe-S] cluster scaffold protein + 2 Hydrogen sulfide + 4 Fe2+ + 2 L-Methionine + 2 5'-Deoxyadenosine + 2 Oxidized [2Fe-2S] ferredoxin (R12423, EC 2.8.1.8). Catalysed by lipoyl synthase: YE105_C1229.
3) From the substrate of step 1: Octanoyl-[acp] => [Glycine cleavage system H]-N6-octanoyl-L-lysine. Octanoyl-[acp] + Glycine cleavage system H <=> [Glycine cleavage system H]-N6-octanoyl-L-lysine + Acyl-carrier protein (R12428, EC 2.3.1.181). Catalysed by lipoyl(octanoyl) transferase: YE105_C1230.
4) [Glycine cleavage system H]-N6-octanoyl-L-lysine => Dihydrolipoylprotein. [Glycine cleavage system H]-N6-octanoyl-L-lysine + [Fe-S] cluster scaffold protein carrying a [4Fe-4S]2+ cluster + 2 S-Adenosyl-L-methionine + 2 Reduced [2Fe-2S] ferredoxin + 8 H+ <=> Dihydrolipoylprotein + [Fe-S] cluster scaffold protein + 2 Hydrogen sulfide + 4 Fe2+ + 2 L-Methionine + 2 5'-Deoxyadenosine + 2 Oxidized [2Fe-2S] ferredoxin (R12424, EC 2.8.1.8). Catalysed by lipoyl synthase: YE105_C1229.

[Glutathione biosynthesis, glutamate => glutathione (module M00118, complete in this genome)]
1) L-Glutamate => gamma-L-Glutamyl-L-cysteine. ATP + L-Glutamate + L-Cysteine <=> ADP + Orthophosphate + gamma-L-Glutamyl-L-cysteine (R00894, EC 6.3.2.2). Catalysed by glutamate---cysteine ligase: YE105_C0676.
2) gamma-L-Glutamyl-L-cysteine => Glutathione. ATP + gamma-L-Glutamyl-L-cysteine + Glycine <=> ADP + Orthophosphate + Glutathione (R00497, EC 6.3.2.3). Catalysed by glutathione synthase: YE105_C3185.

[Cobalamin biosynthesis, anaerobic, uroporphyrinogen III => sirohydrochlorin => cobyrinate a,c-diamide (module M00924, partly present)]
1) Uroporphyrinogen III => Precorrin 2. Reaction R03194 (YE105_C0747, YE105_C3683, YE105_C1537, YE105_C3758, YE105_C0186), as in step 6 of module M00846.
2) Precorrin 2 => Sirohydrochlorin. Reaction R03947 (YE105_C0747, YE105_C3683), as in step 7 of module M00846.
3) Sirohydrochlorin => Cobalt-sirohydrochlorin. Sirohydrochlorin + Cobalt ion <=> Cobalt-sirohydrochlorin + 2 H+ (R05807, EC 4.99.1.3). Catalysed by sirohydrochlorin cobaltochelatase: YE105_C1570.
4) Cobalt-sirohydrochlorin => Cobalt-factor III. Cobalt-sirohydrochlorin + S-Adenosyl-L-methionine <=> Cobalt-factor III + S-Adenosyl-L-homocysteine (R05808, EC 2.1.1.151). Catalysed by precorrin-2/cobalt-factor-2 C20-methyltransferase: YE105_C1571.
5) Cobalt-factor III => Cobalt-precorrin 4. S-Adenosyl-L-methionine + Cobalt-factor III + Reduced acceptor <=> S-Adenosyl-L-homocysteine + Cobalt-precorrin 4 + Acceptor (R11580, EC 2.1.1.272). Catalysed by precorrin-3B C17-methyltransferase / cobalt-factor III methyltransferase: YE105_C1568.
6) Cobalt-precorrin 4 => Cobalt-precorrin 5A. Cobalt-precorrin 4 + S-Adenosyl-L-methionine <=> Cobalt-precorrin 5A + S-Adenosyl-L-homocysteine (R05810, EC 2.1.1.271). Catalysed by precorrin-4/cobalt-precorrin-4 C11-methyltransferase: YE105_C1566.
7) Cobalt-precorrin 5A => Cobalt-precorrin 5B. Cobalt-precorrin 5A + H2O <=> Cobalt-precorrin 5B + Acetaldehyde (R07772, EC 3.7.1.12). Catalysed by cobalt-precorrin 5A hydrolase: YE105_C1567.
8) Cobalt-precorrin 5B => Cobalt-precorrin 6. Cobalt-precorrin 5B + S-Adenosyl-L-methionine <=> Cobalt-precorrin 6 + S-Adenosyl-L-homocysteine (R07773, EC 2.1.1.195). Catalysed by cobalt-precorrin-5B (C1)-methyltransferase: YE105_C1563.
9) Cobalt-precorrin 6 => Cobalt-dihydro-precorrin 6. Cobalt-precorrin 6 + NADH + H+ <=> Cobalt-dihydro-precorrin 6 + NAD+ (R05812, EC 1.3.1.106). Catalysed by precorrin-6A/cobalt-precorrin-6A reductase: YE105_C1569.
10) Cobalt-dihydro-precorrin 6 => Cobalt-precorrin 7. Cobalt-dihydro-precorrin 6 + S-Adenosyl-L-methionine <=> Cobalt-precorrin 7 + S-Adenosyl-L-homocysteine + CO2 (R07774, EC 2.1.1.196). Catalysed by cobalt-precorrin-6B (C15)-methyltransferase: YE105_C1565.
11) Cobalt-precorrin 7 => Cobalt-precorrin 8. Cobalt-precorrin 7 + S-Adenosyl-L-methionine <=> Cobalt-precorrin 8 + S-Adenosyl-L-homocysteine (R07775, EC 2.1.1.289). Catalysed by cobalt-precorrin-7 (C5)-methyltransferase: YE105_C1564.
12) Cobalt-precorrin 8 <=> Cobyrinate (R05814, EC 5.4.99.60). Catalysed by precorrin-8X/cobalt-precorrin-8 methylmutase: YE105_C1562.
13) Cobyrinate => Cob(II)yrinate a,c diamide. Cobyrinate + 2 L-Glutamine + 2 ATP + 2 H2O <=> Cob(II)yrinate a,c diamide + 2 L-Glutamate + 2 ADP + 2 Orthophosphate (R05815, EC 6.3.5.11). Catalysed by cobyrinic acid a,c-diamide synthase: YE105_C1560.

[Pimeloyl-ACP biosynthesis, BioC-BioH pathway, malonyl-ACP => pimeloyl-ACP (module M00572, partly present)]
1) Malonyl-[acyl-carrier protein] => Malonyl-[acp] methyl ester. S-Adenosyl-L-methionine + Malonyl-[acyl-carrier protein] <=> S-Adenosyl-L-homocysteine + Malonyl-[acp] methyl ester (R09543, EC 2.1.1.197). Catalysed by malonyl-CoA O-methyltransferase: YE105_C1374.
2) Malonyl-[acp] methyl ester => 3-Ketoglutaryl-[acp] methyl ester. Malonyl-[acp] methyl ester + Malonyl-[acyl-carrier protein] <=> 3-Ketoglutaryl-[acp] methyl ester + CO2 + Acyl-carrier protein (R10115, EC 2.3.1.179, 2.3.1.41). Catalysed by 3-oxoacyl-[acyl-carrier-protein] synthase I: YE105_C2819; 3-oxoacyl-[acyl-carrier-protein] synthase II: YE105_C0715, YE105_C2482, YE105_C2551, YE105_C3166.
3) 3-Ketoglutaryl-[acp] methyl ester => 3-Hydroxyglutaryl-[acp] methyl ester. 3-Ketoglutaryl-[acp] methyl ester + NADPH + H+ <=> 3-Hydroxyglutaryl-[acp] methyl ester + NADP+ (R10116, EC 1.1.1.100). Catalysed by 3-oxoacyl-[acyl-carrier protein] reductase: YE105_C0712, YE105_C2113, YE105_C2484.
4) 3-Hydroxyglutaryl-[acp] methyl ester => Enoylglutaryl-[acp] methyl ester. 3-Hydroxyglutaryl-[acp] methyl ester <=> Enoylglutaryl-[acp] methyl ester + H2O (R10117, EC 4.2.1.59). Catalysed by 3-hydroxyacyl-[acyl-carrier-protein] dehydratase: YE105_C0981.
5) Enoylglutaryl-[acp] methyl ester => Glutaryl-[acp] methyl ester. Reaction R10118. No gene is listed for this step.
6) Glutaryl-[acp] methyl ester => 3-Ketopimeloyl-[acp] methyl ester. Glutaryl-[acp] methyl ester + Malonyl-[acyl-carrier protein] <=> 3-Ketopimeloyl-[acp] methyl ester + CO2 + Acyl-carrier protein (R10119, EC 2.3.1.179, 2.3.1.41). Catalysed by 3-oxoacyl-[acyl-carrier-protein] synthase I: YE105_C2819; 3-oxoacyl-[acyl-carrier-protein] synthase II: YE105_C0715, YE105_C2482, YE105_C2551, YE105_C3166.
7) 3-Ketopimeloyl-[acp] methyl ester => 3-Hydroxypimeloyl-[acp] methyl ester. 3-Ketopimeloyl-[acp] methyl ester + NADPH + H+ <=> 3-Hydroxypimeloyl-[acp] methyl ester + NADP+ (R10120, EC 1.1.1.100). Catalysed by 3-oxoacyl-[acyl-carrier protein] reductase: YE105_C0712, YE105_C2113, YE105_C2484.
8) 3-Hydroxypimeloyl-[acp] methyl ester => Enoylpimeloyl-[acp] methyl ester. 3-Hydroxypimeloyl-[acp] methyl ester <=> Enoylpimeloyl-[acp] methyl ester + H2O (R10121, EC 4.2.1.59). Catalysed by 3-hydroxyacyl-[acyl-carrier-protein] dehydratase: YE105_C0981.
9) Enoylpimeloyl-[acp] methyl ester => Pimeloyl-[acyl-carrier protein] methyl ester. Reaction R10122. No gene is listed for this step.
10) Pimeloyl-[acyl-carrier protein] methyl ester => Pimeloyl-[acyl-carrier protein]. Pimeloyl-[acyl-carrier protein] methyl ester + H2O <=> Pimeloyl-[acyl-carrier protein] + Methanol (R09725, EC 3.1.1.85). Catalysed by pimeloyl-[acyl-carrier protein] methyl ester esterase: YE105_C3717.

[Cobalamin biosynthesis, aerobic, uroporphyrinogen III => precorrin 2 => cobyrinate a,c-diamide (module M00925, partly present)]
1) Uroporphyrinogen III => Precorrin 2. Reaction R03194 (YE105_C0747, YE105_C3683, YE105_C1537, YE105_C3758, YE105_C0186), as in step 6 of module M00846.
2) Precorrin 2 => Precorrin 3A. S-Adenosyl-L-methionine + Precorrin 2 <=> S-Adenosyl-L-homocysteine + Precorrin 3A + H+ (R03948, EC 2.1.1.130). Catalysed by precorrin-2/cobalt-factor-2 C20-methyltransferase: YE105_C1571.
3) Precorrin 3A => Precorrin 3B. Reaction R05217. No gene is listed for this step.
4) Precorrin 3B => Precorrin 4. S-Adenosyl-L-methionine + Precorrin 3B <=> S-Adenosyl-L-homocysteine + Precorrin 4 (R05180, EC 2.1.1.131). Catalysed by precorrin-3B C17-methyltransferase / cobalt-factor III methyltransferase: YE105_C1568.
5) Precorrin 4 => Precorrin 5. S-Adenosyl-L-methionine + Precorrin 4 <=> S-Adenosyl-L-homocysteine + Precorrin 5 (R05181, EC 2.1.1.133). Catalysed by precorrin-4/cobalt-precorrin-4 C11-methyltransferase: YE105_C1566.
6) Precorrin 5 => Precorrin 6X. Reaction R05219. No gene is listed for this step.
7) Precorrin 6X => Precorrin 6Y. Precorrin 6Y + NADP+ <=> Precorrin 6X + NADPH + H+ (R05150, EC 1.3.1.54). Catalysed by precorrin-6A/cobalt-precorrin-6A reductase: YE105_C1569.
8) Precorrin 6Y => Precorrin 8X. Reaction R05149. No gene is listed for this step.
9) Precorrin 8X <=> Hydrogenobyrinate (R05177, EC 5.4.99.61). Catalysed by precorrin-8X/cobalt-precorrin-8 methylmutase: YE105_C1562.
10) Hydrogenobyrinate => Hydrogenobyrinate a,c diamide. Hydrogenobyrinate + 2 L-Glutamine + 2 ATP + 2 H2O <=> Hydrogenobyrinate a,c diamide + 2 Orthophosphate + 2 L-Glutamate + 2 ADP (R05224, EC 6.3.5.9). Catalysed by cobyrinic acid a,c-diamide synthase: YE105_C1560.
11) Hydrogenobyrinate a,c diamide => Cob(II)yrinate a,c diamide. Reaction R05227. No gene is listed for this step.

[Further reactions]
  Coproporphyrin III => Fe-coproporphyrin III. Fe-coproporphyrin III + 2 H+ <=> Coproporphyrin III + Fe2+ (R11329, EC 4.99.1.9). Catalysed by protoporphyrin/coproporphyrin ferrochelatase: YE105_C1174.
  D-Fructose 6-phosphate => D-Mannose 6-phosphate. D-Mannose 6-phosphate <=> D-Fructose 6-phosphate (R00772, EC 5.3.1.8). Catalysed by mannose-6-phosphate isomerase: YE105_C2193, YE105_C3831.
  D-Glucose 1-phosphate => UDP-glucose. UTP + D-Glucose 1-phosphate <=> Diphosphate + UDP-glucose (R00289, EC 2.7.7.9). Catalysed by UTP--glucose-1-phosphate uridylyltransferase: YE105_C1502, YE105_C1503.
  UDP-glucose => UDP-glucuronate. UDP-glucose + H2O + 2 NAD+ <=> UDP-glucuronate + 2 NADH + 2 H+ (R00286, EC 1.1.1.22). Catalysed by UDPglucose 6-dehydrogenase: YE105_C2285.
  Thiamin monophosphate => Thiamine. Thiamin monophosphate + H2O <=> Thiamine + Orthophosphate (R02135, EC 3.1.3.1). Catalysed by alkaline phosphatase: YE105_C2114.
  8-Amino-7-(carboxyamino)nonanoate => Dethiobiotin. 8-Amino-7-(carboxyamino)nonanoate + ATP <=> Dethiobiotin + ADP + Orthophosphate (R12934, EC 6.3.3.3). Catalysed by dethiobiotin synthetase: YE105_C1375, YE105_C2185.
  Chorismate => 4-Amino-4-deoxychorismate. Chorismate + L-Glutamine <=> 4-Amino-4-deoxychorismate + L-Glutamate (R01716, EC 2.6.1.85). Catalysed by para-aminobenzoate synthetase component II: YE105_C3673; para-aminobenzoate synthetase component I: YE105_C2388.
  4-Amino-4-deoxychorismate => 4-Aminobenzoate. 4-Amino-4-deoxychorismate <=> 4-Aminobenzoate + Pyruvate (R05553, EC 4.1.3.38). Catalysed by 4-amino-4-deoxychorismate lyase: YE105_C2481.
  Phylloquinone => Phylloquinol. Phylloquinone + NADH + H+ <=> Phylloquinol + NAD+ (R03816, EC 1.6.5.2). Catalysed by NAD(P)H dehydrogenase (quinone): YE105_C1751; NAD(P)H dehydrogenase (quinone): YE105_C2431.
  Heme => Heme O. Heme + H2O + trans,trans-Farnesyl diphosphate <=> Heme O + Diphosphate (R07411, EC 2.5.1.141). Catalysed by heme o synthase: YE105_C1117.
  GTP => 7,8-Dihydroneopterin 3'-triphosphate. GTP + H2O <=> 7,8-Dihydroneopterin 3'-triphosphate + Formate (R00424, EC 3.5.4.16). Catalysed by GTP cyclohydrolase IA: YE105_C1462.
  7,8-Dihydroneopterin 3'-triphosphate => 6-Pyruvoyltetrahydropterin. 7,8-Dihydroneopterin 3'-triphosphate <=> 6-Pyruvoyltetrahydropterin + Triphosphate (R04286, EC 4.2.3.12). Catalysed by 6-pyruvoyltetrahydropterin/6-carboxytetrahydropterin synthase: YE105_C0754.
  4-Methyl-5-(2-phosphooxyethyl)thiazole + 4-Amino-5-hydroxymethyl-2-methylpyrimidine diphosphate => Thiamin monophosphate. 4-Amino-5-hydroxymethyl-2-methylpyrimidine diphosphate + 4-Methyl-5-(2-phosphooxyethyl)thiazole <=> Diphosphate + Thiamin monophosphate (R03223, EC 2.5.1.3). Catalysed by thiamine-phosphate pyrophosphorylase: YE105_C0294.
  Menaquinone => Menaquinol. Menaquinone + H+ + NADH <=> Menaquinol + NAD+ (R02964, EC 1.6.5.2). Catalysed by NAD(P)H dehydrogenase (quinone): YE105_C1751; NAD(P)H dehydrogenase (quinone): YE105_C2431.
  NAD+ => NADP+. ATP + NAD+ <=> ADP + NADP+ (R00104, EC 2.7.1.23). Catalysed by NAD+ kinase: YE105_C3088.
  6-Hydroxymethyl-7,8-dihydropterin diphosphate => N-[(7,8-Dihydropterin-6-yl)methyl]-4-(beta-D-ribofuranosyl)aniline 5'-phosphate. 6-Hydroxymethyl-7,8-dihydropterin diphosphate + 4-(beta-D-Ribofuranosyl)aniline 5'-phosphate <=> N-[(7,8-Dihydropterin-6-yl)methyl]-4-(beta-D-ribofuranosyl)aniline 5'-phosphate + Diphosphate (R10339, EC 2.5.1.105). Catalysed by 7,8-dihydropterin-6-yl-methyl-4-(beta-D-ribofuranosyl)aminobenzene 5'-phosphate synthase: YE105_C0055.
  Dihydrofolate <=> Folate. Dihydrofolate + NAD+ <=> Folate + NADH + H+ (R02235, EC 1.5.1.3). Catalysed by dihydrofolate reductase: YE105_C0631.
  Folate => Tetrahydrofolate. Tetrahydrofolate + 2 NAD+ <=> Folate + 2 NADH + 2 H+ (R00937, EC 1.5.1.3). Catalysed by dihydrofolate reductase: YE105_C0631.
  Tetrahydrofolate <=> THF-L-glutamate. ATP + Tetrahydrofolate + L-Glutamate <=> ADP + Orthophosphate + THF-L-glutamate (R00942, EC 6.3.2.17). Catalysed by dihydrofolate synthase / folylpolyglutamate synthase: YE105_C2794.
  Folate => Tetrahydrofolate. Tetrahydrofolate + 2 NADP+ <=> Folate + 2 NADPH + 2 H+ (R00940, EC 1.5.1.3). Catalysed by dihydrofolate reductase: YE105_C0631.
  Dihydrofolate <=> Folate. Dihydrofolate + NADP+ <=> Folate + NADPH + H+ (R02236, EC 1.5.1.3). Catalysed by dihydrofolate reductase: YE105_C0631.
  4-Amino-5-hydroxymethyl-2-methylpyrimidine => 4-Amino-2-methyl-5-(phosphooxymethyl)pyrimidine. ATP + 4-Amino-5-hydroxymethyl-2-methylpyrimidine <=> ADP + 4-Amino-2-methyl-5-(phosphooxymethyl)pyrimidine (R03471, EC 2.7.1.49). Catalysed by hydroxymethylpyrimidine/phosphomethylpyrimidine kinase: YE105_C2998.
  5-(2-Hydroxyethyl)-4-methylthiazole => 4-Methyl-5-(2-phosphooxyethyl)thiazole. ATP + 5-(2-Hydroxyethyl)-4-methylthiazole <=> ADP + 4-Methyl-5-(2-phosphooxyethyl)thiazole (R04448, EC 2.7.1.50). Catalysed by hydroxyethylthiazole kinase: YE105_C3245.
  Enzyme N6-(dihydrolipoyl)lysine <=> Enzyme N6-(lipoyl)lysine. Enzyme N6-(dihydrolipoyl)lysine + NAD+ <=> Enzyme N6-(lipoyl)lysine + NADH + H+ (R07618, EC 1.8.1.4). Catalysed by dihydrolipoyl dehydrogenase: YE105_C0130, YE105_C0815.
  Pyridoxal <=> Pyridoxal phosphate. ATP + Pyridoxal <=> ADP + Pyridoxal phosphate (R00174, EC 2.7.1.35). Catalysed by pyridoxine kinase: YE105_C2054.
  L-Methionine => S-Adenosyl-L-methionine. Orthophosphate + Diphosphate + S-Adenosyl-L-methionine <=> ATP + L-Methionine + H2O (R00177, EC 2.5.1.6). Catalysed by S-adenosylmethionine synthetase: YE105_C3178.
  Nicotinamide => Nicotinate. Nicotinamide + H2O <=> Nicotinate + Ammonia (R01268, EC 3.5.1.19). Catalysed by nicotinamidase/pyrazinamidase: YE105_C2300.
  Nicotinate => Nicotinate D-ribonucleotide. Nicotinate D-ribonucleotide + Diphosphate + ADP + Orthophosphate <=> Nicotinate + 5-Phospho-alpha-D-ribose 1-diphosphate + ATP + H2O + H+ (R01724, EC 6.3.4.21). Catalysed by nicotinate phosphoribosyltransferase: YE105_C2561.
  Cob(I)alamin => Cobamide coenzyme. ATP + Cob(I)alamin <=> Triphosphate + Cobamide coenzyme (R01492, EC 2.5.1.17). Catalysed by cob(I)alamin adenosyltransferase: YE105_C2250, YE105_C3755.
  Pyridoxine <=> Pyridoxine phosphate. ATP + Pyridoxine <=> ADP + Pyridoxine phosphate (R01909, EC 2.7.1.35). Catalysed by pyridoxine kinase: YE105_C2054.
  L-Cysteine => [Enzyme]-S-sulfanylcysteine. [Enzyme]-cysteine + L-Cysteine <=> [Enzyme]-S-sulfanylcysteine + L-Alanine (R07460, EC 2.8.1.7). Catalysed by cysteine desulfurase: YE105_C3035.
  Octanoic acid => [Lipoyl-carrier protein E2]-N6-octanoyl-L-lysine. ATP + Octanoic acid + Lipoyl-carrier protein E2 <=> [Lipoyl-carrier protein E2]-N6-octanoyl-L-lysine + AMP + Diphosphate (R12429, EC 6.3.1.20). Catalysed by lipoate---protein ligase: YE105_C2009.
  7,8-Dihydrobiopterin => Tetrahydrobiopterin. Tetrahydrobiopterin + NADP+ <=> 7,8-Dihydrobiopterin + NADPH + H+ (R11765, EC 1.5.1.3). Catalysed by dihydrofolate reductase: YE105_C0631.
  THF-polyglutamate <=> THF-polyglutamate. ATP + THF-polyglutamate(n) + L-Glutamate <=> ADP + Orthophosphate + THF-polyglutamate(n+1) (R04241, EC 6.3.2.17). Catalysed by dihydrofolate synthase / folylpolyglutamate synthase: YE105_C2794.

[Other genes on the map]
  YE105_C0469: putative lipid carrier protein [K24843]

[Modules complete in this genome]
  Riboflavin biosynthesis, plants and bacteria, GTP => riboflavin/FMN/FAD (M00125)
  Tetrahydrofolate biosynthesis, GTP => THF (M00126)
  Thiamine biosynthesis, prokaryotes, AIR (+ DXP/tyrosine) => TMP/TPP (M00127)
  Adenine ribonucleotide biosynthesis, IMP => ADP,ATP (M00049)
  De novo pyrimidine biosynthesis, glutamine (+ PRPP) => UMP (M00051)
  Pyrimidine ribonucleotide biosynthesis, UMP => UDP/UTP,CDP/CTP (M00052)
  C1-unit interconversion, prokaryotes (M00140)
  NAD biosynthesis, aspartate => quinolinate => NAD (M00115)
  Menaquinone biosynthesis, chorismate (+ polyprenyl-PP) => menaquinol (M00116)
  Ubiquinone biosynthesis, prokaryotes, chorismate (+ polyprenyl-PP) => ubiquinol (M00117)
  Glutathione biosynthesis, glutamate => glutathione (M00118)
  Pantothenate biosynthesis, valine/L-aspartate => pantothenate (M00119)
  Coenzyme A biosynthesis, pantothenate => CoA (M00120)
  Heme biosynthesis, plants and bacteria, glutamate => heme (M00121)
  Cobalamin biosynthesis, cobyrinate a,c-diamide => cobalamin (M00122)
  Biotin biosynthesis, pimeloyl-ACP/CoA => biotin (M00123)
  Pyridoxal phosphate biosynthesis, erythrose-4P => pyridoxal-P (M00124)
  Siroheme biosynthesis, glutamyl-tRNA => siroheme (M00846)
  Lipoic acid biosynthesis, plants and bacteria, octanoyl-ACP => dihydrolipoyl-E2/H (M00881)
  Molybdenum cofactor biosynthesis, GTP => molybdenum cofactor (M00880)
  Ubiquinone biosynthesis, O2-independent, prokaryotes, chorismate (+ polyprenyl-PP) => ubiquinol (M00989)
